Pathway: Lipoic acid metabolism - Lachnospiraceae bacterium oral taxon 500
KEGG pathway lbw00785
Organism: Lachnospiraceae bacterium oral taxon 500 (Prokaryotes > Bacteria > Clostridia > unclassified Lachnospiraceae)
Genes are placed on KEGG's reference pathway by orthology. The organism may not use every step.
Class: Metabolism > Metabolism of cofactors and vitamins

[Reactions]
* Enzyme N6-(dihydrolipoyl)lysine <=> Enzyme N6-(lipoyl)lysine. Enzyme N6-(dihydrolipoyl)lysine + NAD+ <=> Enzyme N6-(lipoyl)lysine + NADH + H+ (R07618, EC 1.8.1.4). Catalysed by dihydrolipoyl dehydrogenase: lpdA (C3V36_12945).
* Dihydrolipoylprotein <=> Lipoylprotein. Dihydrolipoylprotein + NAD+ <=> Lipoylprotein + NADH + H+ (R03815, EC 1.8.1.4). Catalysed by dihydrolipoyl dehydrogenase: lpdA.
* (R)-Lipoate => Lipoyl-AMP. ATP + (R)-Lipoate <=> Diphosphate + Lipoyl-AMP (R07770, EC 6.3.1.20). Catalysed by lipoate---protein ligase: C3V36_12940.
* Octanoic acid => [Lipoyl-carrier protein E2]-N6-octanoyl-L-lysine. ATP + Octanoic acid + Lipoyl-carrier protein E2 <=> [Lipoyl-carrier protein E2]-N6-octanoyl-L-lysine + AMP + Diphosphate (R12429, EC 6.3.1.20). Catalysed by lipoate---protein ligase: C3V36_12940.
* (R)-Lipoate => Lipoylprotein. ATP + (R)-Lipoate + Glycine cleavage system H <=> Lipoylprotein + AMP + Diphosphate (R12433, EC 6.3.1.20). Catalysed by lipoate---protein ligase: C3V36_12940.
* Dihydrolipoate => Dihydrolipoyl-AMP. ATP + Dihydrolipoate <=> Dihydrolipoyl-AMP + Diphosphate (R12434). Catalysed by lipoate---protein ligase: C3V36_12940.
* (R)-Lipoate => Enzyme N6-(lipoyl)lysine. ATP + (R)-Lipoate + Lipoyl-carrier protein E2 <=> Enzyme N6-(lipoyl)lysine + AMP + Diphosphate (R12449, EC 6.3.1.20). Catalysed by lipoate---protein ligase: C3V36_12940.

[Modules complete in this genome]
* Pyruvate oxidation, pyruvate => acetyl-CoA (M00307)
